KBase model GCF_000191145.1: Exchange and demand reactions
Organism: Acinetobacter pittii PHEA-2
125 reactions.

Boundary reactions, extracellular space, leaves the system: Gly-Gln; L-Serine; Amylotriose; BET; Gly-Cys; D-Alanine; L-Aspartate; GABA; Cytosine; D-Mannitol; Ubiquinone-8; L-methionine R-oxide; Sulfoacetate; hexanesulfonate; Acetoacetate; Gly-Met; Taurine; Cyanate; Maltohexaose; L-Cysteate; gly-asp-L; Vitamin B12; N-Acetyl-D-glucosamine; L-Alanine; Fumarate; D-Glucarate; Butyrate; Gly-Phe; Ornithine; Isethionate; Thiamin; D-Methionine; Sorbitol; Hg2+; Sucrose; Maltose; Nitrite; MOPS; Ala-His; Uracil; Ursin; Cys-Gly; H2S2O3; L-Malate; L-Valine; Ala-Gln; Cd2+; Cbl; L-alanylglycine; Ala-Leu; L-Methionine S-oxide; L-Glutamate; GLUM; L-Histidine; Pb; L-Methionine; Allantoin; CO2; Succinate; Vitamin B12r; L-Arginine; Gly-Tyr; (R)-3-Hydroxybutanoate; ala-L-asp-L; Gly-Leu; methanesulfonate; ala-L-glu-L; L-Lysine; Nitrate; Ferrichrome; gly-glu-L; met-L-ala-L; Malonate; ocdca; D-Mucic acid; L-Tyrosine; Palmitate; L-Tryptophan; D-Galactonate; L-Leucine; Ubiquinol-8; 4-Hydroxy-benzylalcohol; gly-pro-L; Myristic acid; PPi; TRHL; L-Proline; ethanesulfonate; Glycine; Salicin; L-Isoleucine; Dulcose; D-Mannose; L-Phenylalanine; L-Lactate; XAN; 2-Oxoglutarate; HYXN; D-Serine; butanesulfonate; Choline; ala-L-Thr-L; gly-asn-L; Citrate; D-Fructose.
Boundary reactions, extracellular space, both ways: Fe2+; Ca2+; O2; H+; Sulfate; Cl-; Mn2+; fe3; K+; Co2+; Phosphate; Cu2+; Zn2+; Mg; D-Glucose; NH3; Na+; H2O.
Boundary reactions, cytosol, leaves the system: Biomass; S-Adenosyl-4-methylthio-2-oxobutanoate.